Cardiolipin Biosynthesis CL(18:1(9Z)/18:2(9Z,12Z)/22:5(7Z,10Z,13Z,16Z,19Z)/22:5(7Z,10Z,13Z,16Z,19Z)) (SMP0094595, PW095616)

Organism: Rattus norvegicus
Category: Metabolic

Steps:
1. NADH + Dihydroxyacetone phosphate + Hydrogen Ion => NAD + Glycerol 3-phosphate; enzyme: Glycerol-3-phosphate dehydrogenase [NAD(+)], cytoplasmic (Gpd1l)
2. Oleoyl-CoA + Glycerol 3-phosphate => Coenzyme A + LPA(18:1(9Z)/0:0); enzyme: Glycerol-3-phosphate acyltransferase 2, mitochondrial (Gpat2)
3. Linoleoyl-CoA + LPA(18:1(9Z)/0:0) => Coenzyme A + PA(18:1(9Z)/18:2(9Z,12Z)); enzyme: 1-acylglycerol-3-phosphate O-acyltransferase 1
4. Transport: PA(18:1(9Z)/18:2(9Z,12Z)) [Mitochondrial Outer Membrane] => PA(18:1(9Z)/18:2(9Z,12Z)) [Mitochondrial Inner Membrane]
5. Cytidine triphosphate + PA(18:1(9Z)/18:2(9Z,12Z)) => CDP-DG(18:1(9Z)/18:2(9Z,12Z)) + Pyrophosphate; enzyme: Phosphatidate cytidylyltransferase (Cds2); EC 2.7.7.41
6. CDP-DG(18:1(9Z)/18:2(9Z,12Z)) + Glycerol 3-phosphate => Cytidine monophosphate + PGP(18:1(9Z)/18:2(9Z,12Z)); enzyme: CDP-diacylglycerol--glycerol-3-phosphate 3-phosphatidyltransferase (Pgs1); EC 2.7.8.5
7. Water + PGP(18:1(9Z)/18:2(9Z,12Z)) => PG(18:1(9Z)/18:2(9Z,12Z)) + Phosphate; enzyme: Phosphatidylglycerophosphatase and protein-tyrosine phosphatase 1 (Ptpmt1)
8. PG(18:1(9Z)/18:2(9Z,12Z)) + CDP-DG(22:5(7Z,10Z,13Z,16Z,19Z)/22:5(7Z,10Z,13Z,16Z,19Z)) => Cytidine monophosphate + CL(18:1(9Z)/18:2(9Z,12Z)/22:5(7Z,10Z,13Z,16Z,19Z)/22:5(7Z,10Z,13Z,16Z,19Z)); enzyme: Cardiolipin synthase (CMP-forming) (Crls1)

Linked pathways:
Glycolysis via Dihydroxyacetone phosphate

Proteins:
Phosphatidate cytidylyltransferase (Cds2, G3V8W2); Phosphatidylglycerophosphatase and protein-tyrosine phosphatase 1 (Ptpmt1, G3V7B6); CDP-diacylglycerol--glycerol-3-phosphate 3-phosphatidyltransferase (Pgs1, D4A5W8); Cardiolipin synthase (CMP-forming) (Crls1, Q5U2V5); Glycerol-3-phosphate dehydrogenase [NAD(+)] (Gpd1l, D3ZAP9); Glycerol-3-phosphate acyltransferase 2, mitochondrial (Gpat2, D3ZI76); 1-acylglycerol-3-phosphate O-acyltransferase 1

Metabolites:
CDP-DG(18:1(9Z)/18:2(9Z,12Z)); CDP-DG(22:5(7Z,10Z,13Z,16Z,19Z)/22:5(7Z,10Z,13Z,16Z,19Z)); CL(18:1(9Z)/18:2(9Z,12Z)/22:5(7Z,10Z,13Z,16Z,19Z)/22:5(7Z,10Z,13Z,16Z,19Z)); Coenzyme A; Cytidine monophosphate; Cytidine triphosphate; Dihydroxyacetone phosphate; Glycerol 3-phosphate; Hydrogen Ion; LPA(18:1(9Z)/0:0); Linoleoyl-CoA; NAD; NADH; Oleoyl-CoA; PA(18:1(9Z)/18:2(9Z,12Z)); PG(18:1(9Z)/18:2(9Z,12Z)); PGP(18:1(9Z)/18:2(9Z,12Z)); Phosphate; Pyrophosphate; Water

Description:
Cardiolipin (CL) is an important component of the inner mitochondrial membrane where it constitutes about 20% of the total lipid composition. It is essential for the optimal function of numerous enzymes that are involved in mitochondrial energy metabolism (Wikipedia). Cardiolipin biosynthesis occurs mainly in the mitochondria, but there also exists an alternative synthesis route for CDP-diacylglycerol that takes place in the endoplasmic reticulum. This second route may supplement this pathway. All membrane-localized enzymes are coloured dark green in the image. First, dihydroxyacetone phosphate (or glycerone phosphate) from glycolysis is used by the cytosolic enzyme glycerol-3-phosphate dehydrogenase [NAD(+)] to synthesize sn-glycerol 3-phosphate. Second, the mitochondrial outer membrane enzyme glycerol-3-phosphate acyltransferase esterifies an acyl-group to the sn-1 position of sn-glycerol 3-phosphate to form 1-acyl-sn-glycerol 3-phosphate (lysophosphatidic acid or LPA). Third, the enzyme 1-acyl-sn-glycerol-3-phosphate acyltransferase converts LPA into phosphatidic acid (PA or 1,2-diacyl-sn-glycerol 3-phosphate) by esterifying an acyl-group to the sn-2 position of the glycerol backbone. PA is then transferred to the inner mitochondrial membrane to continue cardiolipin synthesis. Fourth, magnesium-dependent phosphatidate cytidylyltransferase catalyzes the conversion of PA into CDP-diacylglycerol. Fifth, CDP-diacylglycerol--glycerol-3-phosphate 3-phosphatidyltransferase synthesizes phosphatidylglycerophosphate (PGP). Sixth, phosphatidylglycerophosphatase and protein-tyrosine phosphatase dephosphorylates PGP to form phosphatidylglycerol (PG). Last, cardiolipin synthase catalyzes the synthesis of cardiolipin by transferring a phosphatidyl group from a second CDP-diacylglycerol to PG. It requires a divalent metal cation cofactor.